Biosynthesis of amino acids - Python bivittatus (Burmese python)
KEGG pathway pbi01230
Organism: Python bivittatus (Burmese python) (Eukaryotes > Animals > Reptiles > Squamata)
Projected from a reference pathway through KEGG orthologs, so not all of it need apply to this organism.
Class: Pathway map

## Glycolysis, core module involving three-carbon compounds (module M00002, complete in this genome)
Step 1: Glycerone phosphate <=> D-Glyceraldehyde 3-phosphate. D-Glyceraldehyde 3-phosphate <=> Glycerone phosphate (R01015, EC 5.3.1.1). Catalysed by triosephosphate isomerase (TIM): TPI1 (103047960).
Step 2: D-Glyceraldehyde 3-phosphate <=> 3-Phospho-D-glyceroyl phosphate. D-Glyceraldehyde 3-phosphate + Orthophosphate + NAD+ <=> 3-Phospho-D-glyceroyl phosphate + NADH + H+ (R01061, EC 1.2.1.12). Catalysed by glyceraldehyde 3-phosphate dehydrogenase (phosphorylating): GAPDH (103049649).
Step 3: 3-Phospho-D-glyceroyl phosphate <=> 3-Phospho-D-glycerate. ATP + 3-Phospho-D-glycerate <=> ADP + 3-Phospho-D-glyceroyl phosphate (R01512, EC 2.7.2.3). Catalysed by phosphoglycerate kinase: PGK1 (103063335).
Step 4: 3-Phospho-D-glycerate <=> 2-Phospho-D-glycerate. 2-Phospho-D-glycerate <=> 3-Phospho-D-glycerate (R01518, EC 5.4.2.11). Catalysed by 2,3-bisphosphoglycerate-dependent phosphoglycerate mutase: PGAM1 (103051538), PGAM2 (103063543).
Step 5: 2-Phospho-D-glycerate <=> Phosphoenolpyruvate. 2-Phospho-D-glycerate <=> Phosphoenolpyruvate + H2O (R00658, EC 4.2.1.11). Catalysed by enolase 1/2/3: ENO3 (103048343), ENO1 (103066218), ENO2 (103067661); enolase 4: ENO4 (103051741).
Step 6: Phosphoenolpyruvate => Pyruvate. ATP + Pyruvate <=> ADP + Phosphoenolpyruvate (R00200, EC 2.7.1.40). Catalysed by pyruvate kinase: PKM (103052980); pyruvate kinase isozymes R/L: PKLR (103060723).

## Urea cycle (module M00029, complete in this genome)
Step 1: Ammonia => Carbamoyl phosphate. 2 ATP + Ammonia + CO2 + H2O <=> 2 ADP + Orthophosphate + Carbamoyl phosphate (R00149, EC 6.3.4.16). Catalysed by carbamoyl-phosphate synthase (ammonia): CPS1 (103061484).
Step 2: Carbamoyl phosphate + L-Ornithine => L-Citrulline. Carbamoyl phosphate + L-Ornithine <=> Orthophosphate + L-Citrulline (R01398, EC 2.1.3.3). Catalysed by ornithine carbamoyltransferase: OTC (103053385).
Step 3: L-Citrulline + L-Aspartate => N-(L-Arginino)succinate. ATP + L-Citrulline + L-Aspartate <=> AMP + Diphosphate + N-(L-Arginino)succinate (R01954, EC 6.3.4.5). Catalysed by argininosuccinate synthase: ASS1 (103058545).
Step 4: N-(L-Arginino)succinate => L-Arginine + Fumarate. N-(L-Arginino)succinate <=> Fumarate + L-Arginine (R01086, EC 4.3.2.1). Catalysed by argininosuccinate lyase: ASL (103063656).
Step 5: L-Arginine => L-Ornithine + Urea. L-Arginine + H2O <=> L-Ornithine + Urea (R00551, EC 3.5.3.1). Catalysed by arginase: ARG2 (103060339), ARG1 (103063558).

## Pentose phosphate pathway, non-oxidative phase, fructose-6P => ribose-5P (module M00007, complete in this genome)
Step 1: D-Fructose 6-phosphate + D-Glyceraldehyde 3-phosphate <=> D-Erythrose 4-phosphate + D-Xylulose 5-phosphate (R01067, EC 2.2.1.1). Catalysed by transketolase: TKTL1 (103048971), TKT (103062529).
Step 2: D-Erythrose 4-phosphate + D-Fructose 6-phosphate <=> Sedoheptulose 7-phosphate + D-Glyceraldehyde 3-phosphate. Sedoheptulose 7-phosphate + D-Glyceraldehyde 3-phosphate <=> D-Erythrose 4-phosphate + D-Fructose 6-phosphate (R08575, EC 2.2.1.2). Catalysed by transaldolase: TALDO1 (103062737).
Step 3: Sedoheptulose 7-phosphate + D-Glyceraldehyde 3-phosphate <=> D-Ribose 5-phosphate + D-Xylulose 5-phosphate (R01641, EC 2.2.1.1). Catalysed by transketolase: TKTL1, TKT.
Step 4: D-Xylulose 5-phosphate <=> D-Ribulose 5-phosphate. D-Ribulose 5-phosphate <=> D-Xylulose 5-phosphate (R01529, EC 5.1.3.1). Catalysed by ribulose-phosphate 3-epimerase: RPE (103063235).
Step 5: D-Ribulose 5-phosphate <=> D-Ribose 5-phosphate. D-Ribose 5-phosphate <=> D-Ribulose 5-phosphate (R01056, EC 5.3.1.6). Catalysed by ribose 5-phosphate isomerase A: RPIA (103053130).

## Citrate cycle, first carbon oxidation, oxaloacetate => 2-oxoglutarate (module M00010, complete in this genome)
Step 1: Oxaloacetate + Acetyl-CoA => Citrate. Citrate + CoA <=> Acetyl-CoA + H2O + Oxaloacetate (R00351, EC 2.3.3.1). Catalysed by citrate synthase: CS (103064922).
Step 2: Citrate => Isocitrate. Citrate <=> cis-Aconitate + H2O (R01325, EC 4.2.1.3). Catalysed by aconitate hydratase: ACO1 (103055484), ACO2 (103062536). Then: Isocitrate <=> cis-Aconitate + H2O (R01900, EC 4.2.1.3). Catalysed by aconitate hydratase: ACO1, ACO2. Alternatively: Citrate <=> Isocitrate (R01324, EC 4.2.1.3). Catalysed by aconitate hydratase: ACO1, ACO2.
Step 3: Isocitrate => 2-Oxoglutarate. Isocitrate + NADP+ <=> Oxalosuccinate + NADPH + H+ (R01899, EC 1.1.1.42). Catalysed by isocitrate dehydrogenase: IDH1 (103055873), IDH2 (103056558). Then: Oxalosuccinate <=> 2-Oxoglutarate + CO2 (R00268, EC 1.1.1.42). Catalysed by isocitrate dehydrogenase: IDH1, IDH2. Alternatively: Isocitrate + NADP+ <=> 2-Oxoglutarate + CO2 + NADPH + H+ (R00267, EC 1.1.1.42). Catalysed by isocitrate dehydrogenase: IDH1, IDH2. Alternatively: Isocitrate + NAD+ <=> 2-Oxoglutarate + CO2 + NADH + H+ (R00709, EC 1.1.1.41). Catalysed by isocitrate dehydrogenase (NAD+): IDH3G (103057793), IDH3A (103058661), IDH3B (103060348).

## Serine biosynthesis, glycerate-3P => serine (module M00020, complete in this genome)
Step 1: 3-Phospho-D-glycerate <=> 3-Phosphonooxypyruvate. 3-Phospho-D-glycerate + NAD+ <=> 3-Phosphonooxypyruvate + NADH + H+ (R01513, EC 1.1.1.95). Catalysed by D-3-phosphoglycerate dehydrogenase / 2-oxoglutarate reductase: PHGDH (103050064).
Step 2: 3-Phosphonooxypyruvate <=> O-Phospho-L-serine. O-Phospho-L-serine + 2-Oxoglutarate <=> 3-Phosphonooxypyruvate + L-Glutamate (R04173, EC 2.6.1.52). Catalysed by phosphoserine aminotransferase: PSAT1 (103053711).
Step 3: O-Phospho-L-serine => L-Serine. O-Phospho-L-serine + H2O <=> L-Serine + Orthophosphate (R00582, EC 3.1.3.3). Catalysed by phosphoserine phosphatase: PSPH (103066046).

## Proline biosynthesis, glutamate => proline (module M00015, complete in this genome)
Step 1: L-Glutamate => L-Glutamyl 5-phosphate. ATP + L-Glutamate <=> ADP + L-Glutamyl 5-phosphate (R00239, EC 2.7.2.11). Catalysed by delta-1-pyrroline-5-carboxylate synthetase: ALDH18A1 (103052669).
Step 2: L-Glutamyl 5-phosphate => L-Glutamate 5-semialdehyde. L-Glutamate 5-semialdehyde + Orthophosphate + NADP+ <=> L-Glutamyl 5-phosphate + NADPH + H+ (R03313, EC 1.2.1.41). Catalysed by delta-1-pyrroline-5-carboxylate synthetase: ALDH18A1.
Step 3: L-Glutamate 5-semialdehyde => (S)-1-Pyrroline-5-carboxylate. L-Glutamate 5-semialdehyde <=> (S)-1-Pyrroline-5-carboxylate + H2O (R03314). Non-enzymatic.
Step 4: (S)-1-Pyrroline-5-carboxylate => L-Proline. L-Proline + NADP+ <=> (S)-1-Pyrroline-5-carboxylate + NADPH + H+ (R01251, EC 1.5.1.2). Catalysed by pyrroline-5-carboxylate reductase: PYCR3 (103052717), PYCR1 (103062784).

## Cysteine biosynthesis, homocysteine + serine => cysteine (module M00338, complete in this genome)
Step 1: L-Serine + L-Homocysteine => L-Cystathionine. L-Serine + L-Homocysteine <=> L-Cystathionine + H2O (R01290, EC 4.2.1.22). Catalysed by cystathionine beta-synthase: 103054827, 103056890.
Step 2: L-Cystathionine => L-Cysteine. L-Cystathionine + H2O <=> L-Cysteine + Ammonia + 2-Oxobutanoate (R01001, EC 4.4.1.1). Catalysed by cystathionine gamma-lyase: CTH (103067481).

## Further reactions
  3-Methyl-2-oxobutanoic acid <=> L-Valine. L-Valine + 2-Oxoglutarate <=> 3-Methyl-2-oxobutanoic acid + L-Glutamate (R01214, EC 2.6.1.42). Catalysed by branched-chain amino acid aminotransferase: BCAT2 (103063619), BCAT1 (103064150).
  (S)-3-Methyl-2-oxopentanoic acid <=> L-Isoleucine. L-Isoleucine + 2-Oxoglutarate <=> (S)-3-Methyl-2-oxopentanoic acid + L-Glutamate (R02199, EC 2.6.1.42). Catalysed by branched-chain amino acid aminotransferase: BCAT2, BCAT1.
  L-Homocysteine => L-Methionine. 5-Methyltetrahydrofolate + L-Homocysteine <=> Tetrahydrofolate + L-Methionine (R00946, EC 2.1.1.13). Catalysed by 5-methyltetrahydrofolate--homocysteine methyltransferase: MTR (103049510).
  L-Threonine => 2-Oxobutanoate. L-Threonine <=> 2-Oxobutanoate + Ammonia (R00996, EC 4.3.1.19). Catalysed by threonine dehydratase: 103052365; L-serine/L-threonine ammonia-lyase: SDSL (103059032), SDS (103059518).
  L-Methionine => S-Adenosyl-L-methionine. Orthophosphate + Diphosphate + S-Adenosyl-L-methionine <=> ATP + L-Methionine + H2O (R00177, EC 2.5.1.6). Catalysed by S-adenosylmethionine synthetase: MAT2A (103051267), MAT2B (103055471), MAT1A (103058760).
  N-Acetylornithine => L-Ornithine. N-Acetylornithine + H2O <=> Acetate + L-Ornithine (R00669, EC 3.5.1.14). Catalysed by aminoacylase: ACY1 (103050622).
  D-Fructose 6-phosphate <=> D-Fructose 1,6-bisphosphate. ATP + D-Fructose 6-phosphate <=> ADP + D-Fructose 1,6-bisphosphate (R00756, EC 2.7.1.11). Catalysed by 6-phosphofructokinase 1: PFKP (103057157), PFKM (103060610), PFKL (103066855).
  D-Fructose 1,6-bisphosphate <=> D-Glyceraldehyde 3-phosphate. D-Fructose 1,6-bisphosphate <=> Glycerone phosphate + D-Glyceraldehyde 3-phosphate (R01068, EC 4.1.2.13). Catalysed by fructose-bisphosphate aldolase, class I: ALDOC (103056775), ALDOA (103060856), ALDOB (103061184).
  Phenylpyruvate => L-Phenylalanine. L-Phenylalanine + 2-Oxoglutarate <=> Phenylpyruvate + L-Glutamate (R00694, EC 2.6.1.1). Catalysed by aspartate aminotransferase, cytoplasmic: GOT1 (103056766), GOT1L1 (103063653); aspartate aminotransferase, mitochondrial: GOT2 (103065920).
  3-(4-Hydroxyphenyl)pyruvate => L-Tyrosine. L-Tyrosine + 2-Oxoglutarate <=> 3-(4-Hydroxyphenyl)pyruvate + L-Glutamate (R00734, EC 2.6.1.1). Catalysed by aspartate aminotransferase, cytoplasmic: GOT1, GOT1L1; aspartate aminotransferase, mitochondrial: GOT2.
  D-Ribose 5-phosphate => 5-Phospho-alpha-D-ribose 1-diphosphate. ATP + D-Ribose 5-phosphate <=> AMP + 5-Phospho-alpha-D-ribose 1-diphosphate (R01049, EC 2.7.6.1). Catalysed by ribose-phosphate pyrophosphokinase: PRPS2 (103053315), PRPS1 (103063739).
  Pyruvate => Oxaloacetate. ATP + Pyruvate + HCO3- <=> ADP + Orthophosphate + Oxaloacetate (R00344, EC 6.4.1.1). Catalysed by pyruvate carboxylase: PC (103065742).
  L-Aspartate <=> Oxaloacetate. L-Aspartate + 2-Oxoglutarate <=> Oxaloacetate + L-Glutamate (R00355, EC 2.6.1.1). Catalysed by aspartate aminotransferase, cytoplasmic: GOT1, GOT1L1; aspartate aminotransferase, mitochondrial: GOT2.
  L-Aspartate => L-Asparagine. ATP + L-Aspartate + L-Glutamine + H2O <=> AMP + Diphosphate + L-Asparagine + L-Glutamate (R00578, EC 6.3.5.4). Catalysed by asparagine synthase (glutamine-hydrolysing): ASNS (103050125).
  L-Glutamate => L-Glutamine. ATP + L-Glutamate + Ammonia <=> ADP + Orthophosphate + L-Glutamine (R00253, EC 6.3.1.2). Catalysed by glutamine synthetase: GLUL (103052634), 103058433.
  Glycine <=> L-Serine. 5,10-Methylenetetrahydrofolate + Glycine + H2O <=> Tetrahydrofolate + L-Serine (R00945, EC 2.1.2.1). Catalysed by glycine hydroxymethyltransferase: SHMT2 (103058134), SHMT1 (103060209).
  L-Serine => Pyruvate. L-Serine <=> Pyruvate + Ammonia (R00220, EC 4.3.1.17, 4.3.1.19). Catalysed by threonine dehydratase: 103052365; L-serine/L-threonine ammonia-lyase: SDSL, SDS.
  2-Oxoglutarate <=> L-Glutamate. L-Alanine + 2-Oxoglutarate <=> Pyruvate + L-Glutamate (R00258, EC 2.6.1.2). Catalysed by alanine transaminase: GPT (103053092), GPT2 (103065601).
  (S)-1-Pyrroline-5-carboxylate => L-Proline. L-Proline + NAD+ <=> (S)-1-Pyrroline-5-carboxylate + NADH + H+ (R01248, EC 1.5.1.2). Catalysed by pyrroline-5-carboxylate reductase: PYCR3, PYCR1.
  L-Phenylalanine => L-Tyrosine. Tetrahydrobiopterin + L-Phenylalanine + Oxygen <=> Dihydrobiopterin + L-Tyrosine + H2O (R01795, EC 1.14.16.1). Catalysed by phenylalanine-4-hydroxylase: PAH (103048910).
  L-Leucine <=> 4-Methyl-2-oxopentanoate. L-Leucine + 2-Oxoglutarate <=> 4-Methyl-2-oxopentanoate + L-Glutamate (R01090, EC 2.6.1.42). Catalysed by branched-chain amino acid aminotransferase: BCAT2, BCAT1.

## Modules complete in this genome
  Serine biosynthesis, glycerate-3P => serine (M00020)
  Urea cycle (M00029)
  Cysteine biosynthesis, homocysteine + serine => cysteine (M00338)
  Citrate cycle, first carbon oxidation, oxaloacetate => 2-oxoglutarate (M00010)
  Glycolysis, core module involving three-carbon compounds (M00002)
  PRPP biosynthesis, ribose-5P => PRPP (M00005)
  Pentose phosphate pathway, non-oxidative phase, fructose-6P => ribose-5P (M00007)
  Proline biosynthesis, glutamate => proline (M00015)
  Arginine biosynthesis, ornithine => arginine (M00844)
